# Biosynthesis of amino acids - Streptomyces noursei NK660
KEGG pathway salu01230
Organism: Streptomyces noursei NK660 (Prokaryotes > Bacteria > Actinomycetota > Streptomyces)
Projected from a reference pathway through KEGG orthologs, so not all of it need apply to this organism.
Class: Pathway map

This map presents a modular architecture of the biosynthesis pathways of twenty amino acids, which may be viewed as consisting of the core part and its extensions. The core part is the KEGG module for conversion of three-carbon compounds from glyceraldehyde-3P to pyruvate, together with the pathways around serine and glycine. This KEGG module is the most conserved one in the KEGG MODULE database and is found in almost all the completely sequenced genomes. The extensions are the pathways containing the reaction modules RM001, RM033, RM032, and RM002 for biosynthesis of branched-chain amino acids (left) and basic amino acids (bottom), and the pathways for biosynthesis of histidine and aromatic amino acids (top right). It is interesting to note that the so-called essential amino acids that cannot be synthesized in human and other organisms generally appear in these extensions. Furthermore, the bottom extension of basic amino acids appears to be most divergent containing multiple pathways for lysine biosynthesis and multiple gene sets for arginine biosynthesis.

Valine/isoleucine biosynthesis, pyruvate => valine / 2-oxobutanoate => isoleucine (module M00019, complete in this genome)
Step 1: Pyruvate => (S)-2-Acetolactate. (S)-2-Acetolactate + CO2 <=> 2 Pyruvate (R00226, EC 2.2.1.6). Catalysed by acetolactate synthase I/II/III large subunit: DC74_1872, DC74_3240, DC74_5641; acetolactate synthase I/III small subunit: DC74_5642.
Step 2: (S)-2-Acetolactate <=> 3-Hydroxy-3-methyl-2-oxobutanoic acid (R05071, EC 1.1.1.86). Catalysed by ketol-acid reductoisomerase: DC74_5643.
Step 3: 3-Hydroxy-3-methyl-2-oxobutanoic acid => (R)-2,3-Dihydroxy-3-methylbutanoate. (R)-2,3-Dihydroxy-3-methylbutanoate + NADP+ <=> 3-Hydroxy-3-methyl-2-oxobutanoic acid + NADPH + H+ (R04440, EC 1.1.1.86). Catalysed by ketol-acid reductoisomerase: DC74_5643.
* Alternative to steps 2-3: (S)-2-Acetolactate => (R)-2,3-Dihydroxy-3-methylbutanoate. (R)-2,3-Dihydroxy-3-methylbutanoate + NADP+ <=> (S)-2-Acetolactate + NADPH + H+ (R04439, EC 1.1.1.86). Catalysed by ketol-acid reductoisomerase: DC74_5643.
Step 4: (R)-2,3-Dihydroxy-3-methylbutanoate => 3-Methyl-2-oxobutanoic acid. (R)-2,3-Dihydroxy-3-methylbutanoate <=> 3-Methyl-2-oxobutanoic acid + H2O (R04441, EC 4.2.1.9). Catalysed by dihydroxy-acid dehydratase: DC74_4624, DC74_7636.
Step 5: 3-Methyl-2-oxobutanoic acid <=> L-Valine. L-Valine + 2-Oxoglutarate <=> 3-Methyl-2-oxobutanoic acid + L-Glutamate (R01214, EC 2.6.1.42). Catalysed by branched-chain amino acid aminotransferase: DC74_2000, DC74_5655, DC74_7622.
Step 6: New starting compound: 2-Oxobutanoate => (S)-2-Aceto-2-hydroxybutanoate. Pyruvate + 2-Oxobutanoate <=> (S)-2-Aceto-2-hydroxybutanoate + CO2 (R08648, EC 2.2.1.6). Catalysed by acetolactate synthase I/II/III large subunit: DC74_1872, DC74_3240, DC74_5641; acetolactate synthase I/III small subunit: DC74_5642.
Step 7: (S)-2-Aceto-2-hydroxybutanoate <=> (R)-3-Hydroxy-3-methyl-2-oxopentanoate (R05069, EC 1.1.1.86). Catalysed by ketol-acid reductoisomerase: DC74_5643.
Step 8: (R)-3-Hydroxy-3-methyl-2-oxopentanoate => (R)-2,3-Dihydroxy-3-methylpentanoate. (R)-2,3-Dihydroxy-3-methylpentanoate + NADP+ <=> (R)-3-Hydroxy-3-methyl-2-oxopentanoate + NADPH + H+ (R05068, EC 1.1.1.86). Catalysed by ketol-acid reductoisomerase: DC74_5643.
Step 9: (R)-2,3-Dihydroxy-3-methylpentanoate => (S)-3-Methyl-2-oxopentanoic acid. (R)-2,3-Dihydroxy-3-methylpentanoate <=> (S)-3-Methyl-2-oxopentanoic acid + H2O (R05070, EC 4.2.1.9). Catalysed by dihydroxy-acid dehydratase: DC74_4624, DC74_7636.
Step 10: (S)-3-Methyl-2-oxopentanoic acid <=> L-Isoleucine. L-Isoleucine + 2-Oxoglutarate <=> (S)-3-Methyl-2-oxopentanoic acid + L-Glutamate (R02199, EC 2.6.1.42). Catalysed by branched-chain amino acid aminotransferase: DC74_2000, DC74_5655, DC74_7622.

Lysine biosynthesis, succinyl-DAP pathway, aspartate => lysine (module M00016, complete in this genome)
Step 1: L-Aspartate => 4-Phospho-L-aspartate. ATP + L-Aspartate <=> ADP + 4-Phospho-L-aspartate (R00480, EC 2.7.2.4). Catalysed by aspartate kinase: DC74_4465.
Step 2: 4-Phospho-L-aspartate => L-Aspartate 4-semialdehyde. L-Aspartate 4-semialdehyde + Orthophosphate + NADP+ <=> 4-Phospho-L-aspartate + NADPH + H+ (R02291, EC 1.2.1.11). Catalysed by aspartate-semialdehyde dehydrogenase: DC74_3158, DC74_4466.
Step 3: L-Aspartate 4-semialdehyde => (2S,4S)-4-Hydroxy-2,3,4,5-tetrahydrodipicolinate. L-Aspartate 4-semialdehyde + Pyruvate <=> (2S,4S)-4-Hydroxy-2,3,4,5-tetrahydrodipicolinate + H2O (R10147, EC 4.3.3.7). Catalysed by 4-hydroxy-tetrahydrodipicolinate synthase: DC74_1610, DC74_2745, DC74_5827.
Step 4: (2S,4S)-4-Hydroxy-2,3,4,5-tetrahydrodipicolinate => 2,3,4,5-Tetrahydrodipicolinate. 2,3,4,5-Tetrahydrodipicolinate + NAD+ + H2O <=> (2S,4S)-4-Hydroxy-2,3,4,5-tetrahydrodipicolinate + NADH + H+ (R04198, EC 1.17.1.8). Catalysed by 4-hydroxy-tetrahydrodipicolinate reductase: DC74_5822. Alternatively: 2,3,4,5-Tetrahydrodipicolinate + NADP+ + H2O <=> (2S,4S)-4-Hydroxy-2,3,4,5-tetrahydrodipicolinate + NADPH + H+ (R04199, EC 1.17.1.8). Catalysed by 4-hydroxy-tetrahydrodipicolinate reductase: DC74_5822.
Step 5: 2,3,4,5-Tetrahydrodipicolinate => N-Succinyl-2-L-amino-6-oxoheptanedioate. Succinyl-CoA + 2,3,4,5-Tetrahydrodipicolinate + H2O <=> CoA + N-Succinyl-2-L-amino-6-oxoheptanedioate (R04365, EC 2.3.1.117). Catalysed by 2,3,4,5-tetrahydropyridine-2,6-dicarboxylate N-succinyltransferase: DC74_2391.
Step 6: N-Succinyl-2-L-amino-6-oxoheptanedioate => N-Succinyl-LL-2,6-diaminoheptanedioate. N-Succinyl-LL-2,6-diaminoheptanedioate + 2-Oxoglutarate <=> N-Succinyl-2-L-amino-6-oxoheptanedioate + L-Glutamate (R04475, EC 2.6.1.17). Catalysed by acetylornithine/N-succinyldiaminopimelate aminotransferase: DC74_2026, DC74_7573; N-succinyldiaminopimelate aminotransferase: DC74_4052.
Step 7: N-Succinyl-LL-2,6-diaminoheptanedioate => LL-2,6-Diaminoheptanedioate. N-Succinyl-LL-2,6-diaminoheptanedioate + H2O <=> Succinate + LL-2,6-Diaminoheptanedioate (R02734, EC 3.5.1.18). Catalysed by succinyl-diaminopimelate desuccinylase: DC74_5283.
Step 8: LL-2,6-Diaminoheptanedioate <=> meso-2,6-Diaminoheptanedioate (R02735, EC 5.1.1.7). Catalysed by diaminopimelate epimerase: DC74_5878.
Step 9: meso-2,6-Diaminoheptanedioate => L-Lysine. meso-2,6-Diaminoheptanedioate <=> L-Lysine + CO2 (R00451, EC 4.1.1.20). Catalysed by diaminopimelate decarboxylase: DC74_131, DC74_3519, DC74_4298, DC74_5465, DC74_7503.

Histidine biosynthesis, PRPP => histidine (module M00026, complete in this genome)
Step 1: 5-Phospho-alpha-D-ribose 1-diphosphate => 1-(5-Phospho-D-ribosyl)-ATP. 1-(5-Phospho-D-ribosyl)-ATP + Diphosphate <=> ATP + 5-Phospho-alpha-D-ribose 1-diphosphate (R01071, EC 2.4.2.17). Catalysed by ATP phosphoribosyltransferase: DC74_1890.
Step 2: 1-(5-Phospho-D-ribosyl)-ATP => Phosphoribosyl-AMP. 1-(5-Phospho-D-ribosyl)-ATP + H2O <=> Phosphoribosyl-AMP + Diphosphate (R04035, EC 3.6.1.31). Catalysed by phosphoribosyl-ATP pyrophosphohydrolase: DC74_1891.
Step 3: Phosphoribosyl-AMP => 5-(5-Phospho-D-ribosylaminoformimino)-1-(5-phosphoribosyl)-imidazole-4-carboxamide. Phosphoribosyl-AMP + H2O <=> 5-(5-Phospho-D-ribosylaminoformimino)-1-(5-phosphoribosyl)-imidazole-4-carboxamide (R04037, EC 3.5.4.19). Catalysed by phosphoribosyl-AMP cyclohydrolase: DC74_2520.
Step 4: 5-(5-Phospho-D-ribosylaminoformimino)-1-(5-phosphoribosyl)-imidazole-4-carboxamide <=> N-(5'-Phospho-D-1'-ribulosylformimino)-5-amino-1-(5''-phospho-D-ribosyl)-4-imidazolecarboxamide (R04640, EC 5.3.1.16). Catalysed by phosphoribosyl isomerase A: DC74_2529.
Step 5: N-(5'-Phospho-D-1'-ribulosylformimino)-5-amino-1-(5''-phospho-D-ribosyl)-4-imidazolecarboxamide => D-erythro-1-(Imidazol-4-yl)glycerol 3-phosphate. N-(5'-Phospho-D-1'-ribulosylformimino)-5-amino-1-(5''-phospho-D-ribosyl)-4-imidazolecarboxamide + L-Glutamine <=> D-erythro-1-(Imidazol-4-yl)glycerol 3-phosphate + 1-(5'-Phosphoribosyl)-5-amino-4-imidazolecarboxamide + L-Glutamate (R04558, EC 4.3.2.10). Catalysed by imidazole glycerol-phosphate synthase subunit HisF: DC74_2527; imidazole glycerol-phosphate synthase subunit HisH: DC74_2530.
Step 6: D-erythro-1-(Imidazol-4-yl)glycerol 3-phosphate => 3-(Imidazol-4-yl)-2-oxopropyl phosphate. D-erythro-1-(Imidazol-4-yl)glycerol 3-phosphate <=> 3-(Imidazol-4-yl)-2-oxopropyl phosphate + H2O (R03457, EC 4.2.1.19). Catalysed by imidazoleglycerol-phosphate dehydratase: DC74_2532.
Step 7: 3-(Imidazol-4-yl)-2-oxopropyl phosphate => L-Histidinol phosphate. L-Histidinol phosphate + 2-Oxoglutarate <=> 3-(Imidazol-4-yl)-2-oxopropyl phosphate + L-Glutamate (R03243, EC 2.6.1.9). Catalysed by histidinol-phosphate aminotransferase: DC74_2533, DC74_4272.
Step 8: L-Histidinol phosphate => L-Histidinol. L-Histidinol phosphate + H2O <=> L-Histidinol + Orthophosphate (R03013, EC 3.1.3.15). Catalysed by histidinol-phosphatase: DC74_5361.
Step 9: L-Histidinol => L-Histidinal. L-Histidinol + NAD+ <=> L-Histidinal + NADH + H+ (R03012, EC 1.1.1.23). Catalysed by histidinol dehydrogenase: DC74_2534.
Step 10: L-Histidinal => L-Histidine. L-Histidinal + H2O + NAD+ <=> L-Histidine + NADH + H+ (R01163, EC 1.1.1.23). Catalysed by histidinol dehydrogenase: DC74_2534.

Shikimate pathway, phosphoenolpyruvate + erythrose-4P => chorismate (module M00022, complete in this genome)
Step 1: Phosphoenolpyruvate + D-Erythrose 4-phosphate => 2-Dehydro-3-deoxy-D-arabino-heptonate 7-phosphate. Phosphoenolpyruvate + D-Erythrose 4-phosphate + H2O <=> 2-Dehydro-3-deoxy-D-arabino-heptonate 7-phosphate + Orthophosphate (R01826, EC 2.5.1.54). Catalysed by 3-deoxy-7-phosphoheptulonate synthase: DC74_2600.
Step 2: 2-Dehydro-3-deoxy-D-arabino-heptonate 7-phosphate => 3-Dehydroquinate. 2-Dehydro-3-deoxy-D-arabino-heptonate 7-phosphate <=> 3-Dehydroquinate + Orthophosphate (R03083, EC 4.2.3.4). Catalysed by 3-dehydroquinate synthase: DC74_1951.
Step 3: 3-Dehydroquinate => 3-Dehydroshikimate. 3-Dehydroquinate <=> 3-Dehydroshikimate + H2O (R03084, EC 4.2.1.10). Catalysed by 3-dehydroquinate dehydratase II: DC74_1950; 3-dehydroquinate dehydratase / shikimate dehydrogenase: DC74_1100.
Step 4: 3-Dehydroshikimate => Shikimate. Shikimate + NADP+ <=> 3-Dehydroshikimate + NADPH + H+ (R02413, EC 1.1.1.25). Catalysed by 3-dehydroquinate dehydratase / shikimate dehydrogenase: DC74_1100.
Step 5: Shikimate => Shikimate 3-phosphate. ATP + Shikimate <=> ADP + Shikimate 3-phosphate (R02412, EC 2.7.1.71). Catalysed by shikimate kinase: DC74_1952.
Step 6: Shikimate 3-phosphate => 5-O-(1-Carboxyvinyl)-3-phosphoshikimate. Phosphoenolpyruvate + Shikimate 3-phosphate <=> Orthophosphate + 5-O-(1-Carboxyvinyl)-3-phosphoshikimate (R03460, EC 2.5.1.19). Catalysed by 3-phosphoshikimate 1-carboxyvinyltransferase: DC74_5365.
Step 7: 5-O-(1-Carboxyvinyl)-3-phosphoshikimate => Chorismate. 5-O-(1-Carboxyvinyl)-3-phosphoshikimate <=> Chorismate + Orthophosphate (R01714, EC 4.2.3.5). Catalysed by chorismate synthase: DC74_1953.

Glycolysis, core module involving three-carbon compounds (module M00002, complete in this genome)
Step 1: Glycerone phosphate <=> D-Glyceraldehyde 3-phosphate. D-Glyceraldehyde 3-phosphate <=> Glycerone phosphate (R01015, EC 5.3.1.1). Catalysed by triosephosphate isomerase (TIM): DC74_2418.
Step 2: D-Glyceraldehyde 3-phosphate <=> 3-Phospho-D-glyceroyl phosphate. D-Glyceraldehyde 3-phosphate + Orthophosphate + NAD+ <=> 3-Phospho-D-glyceroyl phosphate + NADH + H+ (R01061, EC 1.2.1.12). Catalysed by glyceraldehyde 3-phosphate dehydrogenase (phosphorylating): DC74_1370, DC74_2420.
Step 3: 3-Phospho-D-glyceroyl phosphate <=> 3-Phospho-D-glycerate. ATP + 3-Phospho-D-glycerate <=> ADP + 3-Phospho-D-glyceroyl phosphate (R01512, EC 2.7.2.3). Catalysed by phosphoglycerate kinase: DC74_2419.
Step 4: 3-Phospho-D-glycerate <=> 2-Phospho-D-glycerate. 2-Phospho-D-glycerate <=> 3-Phospho-D-glycerate (R01518, EC 5.4.2.11). Catalysed by 2,3-bisphosphoglycerate-dependent phosphoglycerate mutase: DC74_4733.
Step 5: 2-Phospho-D-glycerate <=> Phosphoenolpyruvate. 2-Phospho-D-glycerate <=> Phosphoenolpyruvate + H2O (R00658, EC 4.2.1.11). Catalysed by enolase 1/2/3: DC74_1881, DC74_3540.
Step 6: Phosphoenolpyruvate => Pyruvate. ATP + Pyruvate <=> ADP + Phosphoenolpyruvate (R00200, EC 2.7.1.40). Catalysed by pyruvate kinase: DC74_2481, DC74_5555.

Threonine biosynthesis, aspartate => homoserine => threonine (module M00018, complete in this genome)
Step 1: L-Aspartate => 4-Phospho-L-aspartate. Reaction R00480 (DC74_4465), as in step 1 of module M00016.
Step 2: 4-Phospho-L-aspartate => L-Aspartate 4-semialdehyde. Reaction R02291 (DC74_3158, DC74_4466), as in step 2 of module M00016.
Step 3: L-Aspartate 4-semialdehyde => L-Homoserine. L-Homoserine + NAD+ <=> L-Aspartate 4-semialdehyde + NADH + H+ (R01773, EC 1.1.1.3). Catalysed by homoserine dehydrogenase: DC74_5466. Alternatively: L-Homoserine + NADP+ <=> L-Aspartate 4-semialdehyde + NADPH + H+ (R01775, EC 1.1.1.3). Catalysed by homoserine dehydrogenase: DC74_5466.
Step 4: L-Homoserine => O-Phospho-L-homoserine. ATP + L-Homoserine <=> ADP + O-Phospho-L-homoserine (R01771, EC 2.7.1.39). Catalysed by homoserine kinase: DC74_5468.
Step 5: O-Phospho-L-homoserine => L-Threonine. O-Phospho-L-homoserine + H2O <=> L-Threonine + Orthophosphate (R01466, EC 4.2.3.1). Catalysed by threonine synthase: DC74_1873, DC74_4783, DC74_5467, DC74_7102.

Ornithine biosynthesis, glutamate => ornithine (module M00028, complete in this genome)
Step 1: L-Glutamate => N-Acetyl-L-glutamate. Acetyl-CoA + L-Glutamate <=> CoA + N-Acetyl-L-glutamate (R00259, EC 2.3.1.1). Catalysed by amino-acid N-acetyltransferase: DC74_4594; glutamate N-acetyltransferase / amino-acid N-acetyltransferase: DC74_2028, DC74_6684; N-acetylglutamate synthase: DC74_5278.
Step 2: N-Acetyl-L-glutamate => N-Acetyl-L-glutamate 5-phosphate. ATP + N-Acetyl-L-glutamate <=> ADP + N-Acetyl-L-glutamate 5-phosphate (R02649, EC 2.7.2.8). Catalysed by acetylglutamate kinase: DC74_2027.
Step 3: N-Acetyl-L-glutamate 5-phosphate => N-Acetyl-L-glutamate 5-semialdehyde. N-Acetyl-L-glutamate 5-semialdehyde + Orthophosphate + NADP+ <=> N-Acetyl-L-glutamate 5-phosphate + NADPH + H+ (R03443, EC 1.2.1.38). Catalysed by N-acetyl-gamma-glutamyl-phosphate reductase: DC74_2029.
Step 4: N-Acetyl-L-glutamate 5-semialdehyde => N-Acetylornithine. N-Acetylornithine + 2-Oxoglutarate <=> N-Acetyl-L-glutamate 5-semialdehyde + L-Glutamate (R02283, EC 2.6.1.11). Catalysed by acetylornithine/N-succinyldiaminopimelate aminotransferase: DC74_2026, DC74_7573.
Step 5: N-Acetylornithine => L-Ornithine. N-Acetylornithine + L-Glutamate <=> L-Ornithine + N-Acetyl-L-glutamate (R02282, EC 2.3.1.35). Catalysed by glutamate N-acetyltransferase / amino-acid N-acetyltransferase: DC74_2028, DC74_6684.

Pentose phosphate pathway, non-oxidative phase, fructose-6P => ribose-5P (module M00007, complete in this genome)
Step 1: D-Fructose 6-phosphate + D-Glyceraldehyde 3-phosphate <=> D-Erythrose 4-phosphate + D-Xylulose 5-phosphate (R01067, EC 2.2.1.1). Catalysed by transketolase: DC74_2409, DC74_334.
Step 2: D-Erythrose 4-phosphate + D-Fructose 6-phosphate <=> Sedoheptulose 7-phosphate + D-Glyceraldehyde 3-phosphate. Sedoheptulose 7-phosphate + D-Glyceraldehyde 3-phosphate <=> D-Erythrose 4-phosphate + D-Fructose 6-phosphate (R08575, EC 2.2.1.2). Catalysed by transaldolase: DC74_2410.
Step 3: Sedoheptulose 7-phosphate + D-Glyceraldehyde 3-phosphate <=> D-Ribose 5-phosphate + D-Xylulose 5-phosphate (R01641, EC 2.2.1.1). Catalysed by transketolase: DC74_2409, DC74_334.
Step 4: D-Xylulose 5-phosphate <=> D-Ribulose 5-phosphate. D-Ribulose 5-phosphate <=> D-Xylulose 5-phosphate (R01529, EC 5.1.3.1). Catalysed by ribulose-phosphate 3-epimerase: DC74_1919.
Step 5: D-Ribulose 5-phosphate <=> D-Ribose 5-phosphate. D-Ribose 5-phosphate <=> D-Ribulose 5-phosphate (R01056, EC 5.3.1.6). Catalysed by ribose 5-phosphate isomerase B: DC74_3149, DC74_6850.

Serine biosynthesis, glycerate-3P => serine (module M00020, complete in this genome)
Step 1: 3-Phospho-D-glycerate <=> 3-Phosphonooxypyruvate. 3-Phospho-D-glycerate + NAD+ <=> 3-Phosphonooxypyruvate + NADH + H+ (R01513, EC 1.1.1.95). Catalysed by D-3-phosphoglycerate dehydrogenase / 2-oxoglutarate reductase: DC74_5644, DC74_6904.
Step 2: 3-Phosphonooxypyruvate <=> O-Phospho-L-serine. O-Phospho-L-serine + 2-Oxoglutarate <=> 3-Phosphonooxypyruvate + L-Glutamate (R04173, EC 2.6.1.52). Catalysed by phosphoserine aminotransferase: DC74_4843.
Step 3: O-Phospho-L-serine => L-Serine. O-Phospho-L-serine + H2O <=> L-Serine + Orthophosphate (R00582, EC 3.1.3.3). Catalysed by phosphoserine phosphatase: DC74_2307, DC74_4255.

Citrate cycle, first carbon oxidation, oxaloacetate => 2-oxoglutarate (module M00010, complete in this genome)
Step 1: Oxaloacetate + Acetyl-CoA => Citrate. Citrate + CoA <=> Acetyl-CoA + H2O + Oxaloacetate (R00351, EC 2.3.3.1, 2.3.3.5). Catalysed by citrate synthase: DC74_3225, DC74_4858; 2-methylcitrate synthase: DC74_1036.
Step 2: Citrate => Isocitrate. Citrate <=> cis-Aconitate + H2O (R01325, EC 4.2.1.3). Catalysed by aconitate hydratase A / 2-methylisocitrate dehydratase: DC74_6048. Then: Isocitrate <=> cis-Aconitate + H2O (R01900, EC 4.2.1.3). Catalysed by aconitate hydratase A / 2-methylisocitrate dehydratase: DC74_6048. Alternatively: Citrate <=> Isocitrate (R01324, EC 4.2.1.3). Catalysed by aconitate hydratase A / 2-methylisocitrate dehydratase: DC74_6048.
Step 3: Isocitrate => 2-Oxoglutarate. Isocitrate + NADP+ <=> Oxalosuccinate + NADPH + H+ (R01899, EC 1.1.1.42). Catalysed by isocitrate dehydrogenase: DC74_1920. Then: Oxalosuccinate <=> 2-Oxoglutarate + CO2 (R00268, EC 1.1.1.42). Catalysed by isocitrate dehydrogenase: DC74_1920. Alternatively: Isocitrate + NADP+ <=> 2-Oxoglutarate + CO2 + NADPH + H+ (R00267, EC 1.1.1.42). Catalysed by isocitrate dehydrogenase: DC74_1920.

Proline biosynthesis, glutamate => proline (module M00015, complete in this genome)
Step 1: L-Glutamate => L-Glutamyl 5-phosphate. ATP + L-Glutamate <=> ADP + L-Glutamyl 5-phosphate (R00239, EC 2.7.2.11). Catalysed by glutamate 5-kinase: DC74_3115.
Step 2: L-Glutamyl 5-phosphate => L-Glutamate 5-semialdehyde. L-Glutamate 5-semialdehyde + Orthophosphate + NADP+ <=> L-Glutamyl 5-phosphate + NADPH + H+ (R03313, EC 1.2.1.41). Catalysed by glutamate-5-semialdehyde dehydrogenase: DC74_3113.
Step 3: L-Glutamate 5-semialdehyde => (S)-1-Pyrroline-5-carboxylate. L-Glutamate 5-semialdehyde <=> (S)-1-Pyrroline-5-carboxylate + H2O (R03314). Non-enzymatic.
Step 4: (S)-1-Pyrroline-5-carboxylate => L-Proline. L-Proline + NADP+ <=> (S)-1-Pyrroline-5-carboxylate + NADPH + H+ (R01251, EC 1.5.1.2). Catalysed by pyrroline-5-carboxylate reductase: DC74_4633.

Arginine biosynthesis, ornithine => arginine (module M00844, complete in this genome)
Step 1: Carbamoyl phosphate + L-Ornithine => L-Citrulline. Carbamoyl phosphate + L-Ornithine <=> Orthophosphate + L-Citrulline (R01398, EC 2.1.3.3). Catalysed by ornithine carbamoyltransferase: DC74_5973.
Step 2: L-Citrulline + L-Aspartate => N-(L-Arginino)succinate. ATP + L-Citrulline + L-Aspartate <=> AMP + Diphosphate + N-(L-Arginino)succinate (R01954, EC 6.3.4.5). Catalysed by argininosuccinate synthase: DC74_2023, DC74_6047.
Step 3: N-(L-Arginino)succinate => L-Arginine + Fumarate. N-(L-Arginino)succinate <=> Fumarate + L-Arginine (R01086, EC 4.3.2.1). Catalysed by argininosuccinate lyase: DC74_2022.

Cysteine biosynthesis, homocysteine + serine => cysteine (module M00338, complete in this genome)
Step 1: L-Serine + L-Homocysteine => L-Cystathionine. L-Serine + L-Homocysteine <=> L-Cystathionine + H2O (R01290, EC 4.2.1.22). Catalysed by cystathionine beta-synthase: DC74_3524, DC74_7699.
Step 2: L-Cystathionine => L-Cysteine. L-Cystathionine + H2O <=> L-Cysteine + Ammonia + 2-Oxobutanoate (R01001, EC 4.4.1.1). Catalysed by cystathionine gamma-lyase: DC74_4260.

Methionine biosynthesis, aspartate => homoserine => methionine (module M00017, partly present)
Step 1: L-Aspartate => 4-Phospho-L-aspartate. Reaction R00480 (DC74_4465), as in step 1 of module M00016.
Step 2: 4-Phospho-L-aspartate => L-Aspartate 4-semialdehyde. Reaction R02291 (DC74_3158, DC74_4466), as in step 2 of module M00016.
Step 3: L-Aspartate 4-semialdehyde => L-Homoserine. Reaction R01773 (DC74_5466), as in step 3 of module M00018. Alternatively: Reaction R01775 (DC74_5466), as in step 3 of module M00018.
Step 4: L-Homoserine => O-Succinyl-L-homoserine. Reaction R01777. No gene is listed for this step.
Step 5: O-Succinyl-L-homoserine => L-Cystathionine. O-Succinyl-L-homoserine + L-Cysteine <=> L-Cystathionine + Succinate (R03260, EC 2.5.1.48). Catalysed by cystathionine gamma-synthase: DC74_5133.
Step 6: From the product of step 3: L-Homoserine => O-Phospho-L-homoserine. Reaction R01771 (DC74_5468), as in step 4 of module M00018.
Step 7: O-Phospho-L-homoserine => L-Cystathionine. Reaction R13363. No gene is listed for this step.
Step 8: L-Cystathionine => L-Homocysteine. Reaction R01286. No gene is listed for this step.
Step 9: L-Homocysteine => L-Methionine. 5-Methyltetrahydrofolate + L-Homocysteine <=> Tetrahydrofolate + L-Methionine (R00946, EC 2.1.1.13). Catalysed by 5-methyltetrahydrofolate--homocysteine methyltransferase: DC74_2127, DC74_7612. Alternatively: 5-Methyltetrahydropteroyltri-L-glutamate + L-Homocysteine <=> Tetrahydropteroyltri-L-glutamate + L-Methionine (R04405, EC 2.1.1.14). Catalysed by 5-methyltetrahydropteroyltriglutamate--homocysteine methyltransferase: DC74_1284.

Tryptophan biosynthesis, chorismate => tryptophan (module M00023, partly present)
Step 1: Chorismate => Anthranilate. Chorismate + Ammonia <=> Anthranilate + Pyruvate + H2O (R00985, EC 4.1.3.27). Catalysed by anthranilate synthase component I: DC74_2519. Alternatively: Chorismate + L-Glutamine <=> Anthranilate + Pyruvate + L-Glutamate (R00986, EC 4.1.3.27). Catalysed by anthranilate synthase component I: DC74_2519.
Step 2: Anthranilate => N-(5-Phospho-D-ribosyl)anthranilate. N-(5-Phospho-D-ribosyl)anthranilate + Diphosphate <=> Anthranilate + 5-Phospho-alpha-D-ribose 1-diphosphate (R01073, EC 2.4.2.18). Catalysed by anthranilate phosphoribosyltransferase: DC74_2637.
Step 3: N-(5-Phospho-D-ribosyl)anthranilate <=> 1-(2-Carboxyphenylamino)-1-deoxy-D-ribulose 5-phosphate (R03509, EC 5.3.1.24). Catalysed by phosphoribosyl isomerase A: DC74_2529.
Step 4: 1-(2-Carboxyphenylamino)-1-deoxy-D-ribulose 5-phosphate => Indoleglycerol phosphate. 1-(2-Carboxyphenylamino)-1-deoxy-D-ribulose 5-phosphate <=> Indoleglycerol phosphate + CO2 + H2O (R03508, EC 4.1.1.48). Catalysed by indole-3-glycerol phosphate synthase: DC74_2515.
Step 5: Indoleglycerol phosphate => L-Tryptophan. L-Serine + Indoleglycerol phosphate <=> L-Tryptophan + D-Glyceraldehyde 3-phosphate + H2O (R02722, EC 4.2.1.20). Catalysed by tryptophan synthase alpha chain: DC74_2512, DC74_6197; tryptophan synthase beta chain: DC74_2513; tryptophan synthase beta chain: DC74_1193.

Phenylalanine biosynthesis, chorismate => phenylpyruvate => phenylalanine (module M00024, partly present)
Step 1: Chorismate <=> Prephenate (R01715, EC 5.4.99.5). Catalysed by chorismate mutase: DC74_6544; chorismate mutase: DC74_389, DC74_4889; chorismate mutase: DC74_2254.
Step 2: Prephenate => Phenylpyruvate. Prephenate <=> Phenylpyruvate + H2O + CO2 (R01373, EC 4.2.1.51, 4.2.1.91). Catalysed by cyclohexadienyl dehydratase: DC74_6424; prephenate dehydratase: DC74_4307.
Step 3: Phenylpyruvate => L-Phenylalanine. L-Phenylalanine + 2-Oxoglutarate <=> Phenylpyruvate + L-Glutamate (R00694, EC 2.6.1.1, 2.6.1.9). Catalysed by aspartate aminotransferase: DC74_3840, DC74_7472; histidinol-phosphate aminotransferase: DC74_2533, DC74_4272.

Tyrosine biosynthesis, chorismate => HPP => tyrosine (module M00025, partly present)
Step 1: Chorismate => Prephenate. Reaction R01715 (DC74_6544, DC74_389, DC74_4889, DC74_2254), as in step 1 of module M00024.
Step 2: Prephenate => 3-(4-Hydroxyphenyl)pyruvate. Prephenate + NAD+ <=> 3-(4-Hydroxyphenyl)pyruvate + CO2 + NADH + H+ (R01728, EC 1.3.1.12). Catalysed by prephenate dehydrogenase: DC74_2253, DC74_568.
Step 3: 3-(4-Hydroxyphenyl)pyruvate => L-Tyrosine. L-Tyrosine + 2-Oxoglutarate <=> 3-(4-Hydroxyphenyl)pyruvate + L-Glutamate (R00734, EC 2.6.1.1, 2.6.1.9). Catalysed by aspartate aminotransferase: DC74_3840, DC74_7472; histidinol-phosphate aminotransferase: DC74_2533, DC74_4272.

Isoleucine biosynthesis, pyruvate => 2-oxobutanoate (module M00535, partly present)
Step 1: Pyruvate => (R)-2-Methylmalate. Reaction R07399. No gene is listed for this step.
Step 2: (R)-2-Methylmalate => 2-Methylmaleate. (R)-2-Methylmalate <=> 2-Methylmaleate + H2O (R03896, EC 4.2.1.35). Catalysed by 3-isopropylmalate/(R)-2-methylmalate dehydratase large subunit: DC74_5682, DC74_7620; 3-isopropylmalate/(R)-2-methylmalate dehydratase small subunit: DC74_5683, DC74_7618.
Step 3: 2-Methylmaleate => D-erythro-3-Methylmalate. 2-Methylmaleate + H2O <=> D-erythro-3-Methylmalate (R03898, EC 4.2.1.35). Catalysed by 3-isopropylmalate/(R)-2-methylmalate dehydratase large subunit: DC74_5682, DC74_7620; 3-isopropylmalate/(R)-2-methylmalate dehydratase small subunit: DC74_5683, DC74_7618.
Step 4: D-erythro-3-Methylmalate => 2-Oxobutanoate. 2-Oxobutanoate + CO2 + NADH + H+ <=> D-erythro-3-Methylmalate + NAD+ (R00994, EC 1.1.1.85). Catalysed by 3-isopropylmalate dehydrogenase: DC74_5654, DC74_7621.

Formaldehyde assimilation, ribulose monophosphate pathway (module M00345, partly present)
Step 1: D-Ribulose 5-phosphate + Formaldehyde <=> D-arabino-Hex-3-ulose 6-phosphate. Reaction R05338. No gene is listed for this step.
Step 2: D-arabino-Hex-3-ulose 6-phosphate <=> D-Fructose 6-phosphate. Reaction R05339. No gene is listed for this step.
Step 3: D-Fructose 6-phosphate <=> D-Fructose 1,6-bisphosphate. ATP + D-Fructose 6-phosphate <=> ADP + D-Fructose 1,6-bisphosphate (R00756, EC 2.7.1.11). Catalysed by ATP-dependent phosphofructokinase / diphosphate-dependent phosphofructokinase: DC74_2604, DC74_5558, DC74_7288.
Step 4: D-Fructose 1,6-bisphosphate <=> D-Glyceraldehyde 3-phosphate. D-Fructose 1,6-bisphosphate <=> Glycerone phosphate + D-Glyceraldehyde 3-phosphate (R01068, EC 4.1.2.13). Catalysed by fructose-bisphosphate aldolase, class II: DC74_4045, DC74_6729.

Further reactions
* L-Threonine => 2-Oxobutanoate. L-Threonine <=> 2-Oxobutanoate + Ammonia (R00996, EC 4.3.1.19). Catalysed by threonine dehydratase: DC74_1594, DC74_5137, DC74_7789.
* L-Methionine => S-Adenosyl-L-methionine. Orthophosphate + Diphosphate + S-Adenosyl-L-methionine <=> ATP + L-Methionine + H2O (R00177, EC 2.5.1.6). Catalysed by S-adenosylmethionine synthetase: DC74_1931, DC74_7614.
* L-Arginine => L-Ornithine + Urea. L-Arginine + H2O <=> L-Ornithine + Urea (R00551, EC 3.5.3.1). Catalysed by arginase: DC74_6512, DC74_6685.
* L-Arogenate => L-Phenylalanine. L-Arogenate <=> L-Phenylalanine + H2O + CO2 (R00691, EC 4.2.1.51, 4.2.1.91). Catalysed by cyclohexadienyl dehydratase: DC74_6424; prephenate dehydratase: DC74_4307.
* O-Acetyl-L-serine + Hydrogen sulfide => L-Cysteine. O-Acetyl-L-serine + Hydrogen sulfide <=> L-Cysteine + Acetate (R00897, EC 2.5.1.47). Catalysed by cysteine synthase: DC74_1803.
* D-Ribose 5-phosphate => 5-Phospho-alpha-D-ribose 1-diphosphate. ATP + D-Ribose 5-phosphate <=> AMP + 5-Phospho-alpha-D-ribose 1-diphosphate (R01049, EC 2.7.6.1). Catalysed by ribose-phosphate pyrophosphokinase: DC74_3568.
* L-Aspartate 4-semialdehyde => L-2,4-Diaminobutanoate. L-Glutamate + L-Aspartate 4-semialdehyde <=> 2-Oxoglutarate + L-2,4-Diaminobutanoate (R06977, EC 2.6.1.76). Catalysed by diaminobutyrate-2-oxoglutarate transaminase: DC74_2367, DC74_5883.
* 3-Methyl-2-oxobutanoic acid => alpha-Isopropylmalate. alpha-Isopropylmalate + CoA <=> Acetyl-CoA + 3-Methyl-2-oxobutanoic acid + H2O (R01213, EC 2.3.3.13). Catalysed by 2-isopropylmalate synthase: DC74_3061, DC74_5662, DC74_7619.
* alpha-Isopropylmalate => (2R,3S)-3-Isopropylmalate. (2R,3S)-3-Isopropylmalate <=> alpha-Isopropylmalate (R10170, EC 4.2.1.33). Catalysed by 3-isopropylmalate/(R)-2-methylmalate dehydratase large subunit: DC74_5682, DC74_7620; 3-isopropylmalate/(R)-2-methylmalate dehydratase small subunit: DC74_5683, DC74_7618.
* (2R,3S)-3-Isopropylmalate => 4-Methyl-2-oxopentanoate. (2R,3S)-3-Isopropylmalate + NAD+ <=> 4-Methyl-2-oxopentanoate + CO2 + NADH + H+ (R10052, EC 1.1.1.85). Catalysed by 3-isopropylmalate dehydrogenase: DC74_5654, DC74_7621.
* L-Aspartate <=> Oxaloacetate. L-Aspartate + 2-Oxoglutarate <=> Oxaloacetate + L-Glutamate (R00355, EC 2.6.1.1). Catalysed by aspartate aminotransferase: DC74_3840, DC74_7472.
* L-Aspartate => L-Asparagine. ATP + L-Aspartate + L-Glutamine + H2O <=> AMP + Diphosphate + L-Asparagine + L-Glutamate (R00578, EC 6.3.5.4). Catalysed by asparagine synthase (glutamine-hydrolysing): DC74_1048, DC74_1125, DC74_2058, DC74_2207, DC74_3398, DC74_410, DC74_7731.
* L-Glutamate => L-Glutamine. ATP + L-Glutamate + Ammonia <=> ADP + Orthophosphate + L-Glutamine (R00253, EC 6.3.1.2). Catalysed by glutamine synthetase: DC74_2082, DC74_2690, DC74_2695, DC74_2723, DC74_6829.
* L-Glutamine => L-Glutamate. 2 L-Glutamate + NADP+ <=> L-Glutamine + 2-Oxoglutarate + NADPH + H+ (R00114, EC 1.4.1.13). Catalysed by glutamate synthase (NADPH) large chain: DC74_2507; glutamate synthase (NADPH) small chain: DC74_2506.
* L-Threonine <=> Glycine. L-Threonine <=> Glycine + Acetaldehyde (R00751, EC 4.1.2.48). Catalysed by threonine aldolase: DC74_1832.
* Glycine <=> L-Serine. 5,10-Methylenetetrahydrofolate + Glycine + H2O <=> Tetrahydrofolate + L-Serine (R00945, EC 2.1.2.1). Catalysed by glycine hydroxymethyltransferase: DC74_5030, DC74_5476, DC74_5595.
* L-Serine => Pyruvate. L-Serine <=> Pyruvate + Ammonia (R00220, EC 4.3.1.17, 4.3.1.19). Catalysed by L-serine dehydratase: DC74_5594; threonine dehydratase: DC74_1594, DC74_5137, DC74_7789.
* 2-Oxoglutarate <=> L-Glutamate. L-Alanine + 2-Oxoglutarate <=> Pyruvate + L-Glutamate (R00258, EC 2.6.1.2). Catalysed by alanine-synthesizing transaminase: DC74_5163, DC74_6880.
* (S)-1-Pyrroline-5-carboxylate => L-Proline. L-Proline + NAD+ <=> (S)-1-Pyrroline-5-carboxylate + NADH + H+ (R01248, EC 1.5.1.2). Catalysed by pyrroline-5-carboxylate reductase: DC74_4633.
* O-Phospho-L-serine => L-Cysteine. O-Phospho-L-serine + Hydrogen sulfide <=> L-Cysteine + Orthophosphate (R07274, EC 2.5.1.47). Catalysed by cysteine synthase: DC74_1803.
* L-Histidinol => L-Histidine. L-Histidinol + 2 NAD+ + H2O <=> L-Histidine + 2 NADH + 2 H+ (R01158, EC 1.1.1.23). Catalysed by histidinol dehydrogenase: DC74_2534.
* L-Leucine <=> 4-Methyl-2-oxopentanoate. L-Leucine + 2-Oxoglutarate <=> 4-Methyl-2-oxopentanoate + L-Glutamate (R01090, EC 2.6.1.42). Catalysed by branched-chain amino acid aminotransferase: DC74_2000, DC74_5655, DC74_7622.

Modules complete in this genome
* Valine/isoleucine biosynthesis, pyruvate => valine / 2-oxobutanoate => isoleucine (M00019)
* Serine biosynthesis, glycerate-3P => serine (M00020)
* Shikimate pathway, phosphoenolpyruvate + erythrose-4P => chorismate (M00022)
* Histidine biosynthesis, PRPP => histidine (M00026)
* Ornithine biosynthesis, glutamate => ornithine (M00028)
* Ectoine biosynthesis, aspartate => ectoine (M00033)
* Cysteine biosynthesis, homocysteine + serine => cysteine (M00338)
* Citrate cycle, first carbon oxidation, oxaloacetate => 2-oxoglutarate (M00010)
* Glycolysis, core module involving three-carbon compounds (M00002)
* PRPP biosynthesis, ribose-5P => PRPP (M00005)
* Pentose phosphate pathway, non-oxidative phase, fructose-6P => ribose-5P (M00007)
* Proline biosynthesis, glutamate => proline (M00015)
* Lysine biosynthesis, succinyl-DAP pathway, aspartate => lysine (M00016)
* Threonine biosynthesis, aspartate => homoserine => threonine (M00018)
* Isoleucine biosynthesis, threonine => 2-oxobutanoate => isoleucine (M00570)
* Leucine biosynthesis, 2-oxoisovalerate => 2-oxoisocaproate (M00432)
* Arginine biosynthesis, ornithine => arginine (M00844)
